Fatty acid elongation in Lactobacillus crispatus
Subsystem of Lactobacillus crispatus strain UMNLC8 (Tjmoutinho/Lactobacillus), a genome-scale metabolic model of Lactobacillus crispatus. It holds 6 reactions and 1 gene.
The model file names no subsystems; reactions are grouped by the subsystem or pathway that their identifiers have in BiGG, VMH, KEGG or MetaCyc, so a group may be only a fragment of its pathway.

1. Hexanoyl-CoA:acetyl-CoA C-acyltransferase (rxn03248_c), EC 2.3.1.16
   Acetyl-CoA + Hexanoyl-CoA <=> CoA + 3-Oxooctanoyl-CoA  (cytosol)
   Genes: 47770__SBML_DOTFSBML_DOT__peg_._1829

2. Octanoyl-CoA:acetyl-CoA C-acyltransferase (rxn02680_c), EC 2.3.1.16
   Acetyl-CoA + Octanoyl-CoA <=> CoA + 3-Oxodecanoyl-CoA  (cytosol)
   Genes: 47770__SBML_DOTFSBML_DOT__peg_._1829

3. myristoyl-CoA:acetylCoA C-myristoyltransferase (rxn02804_c), EC 2.3.1.155, 2.3.1.16
   Acetyl-CoA + Myristoyl-CoA <=> CoA + 3-Oxopalmitoyl-CoA  (cytosol)
   Genes: 47770__SBML_DOTFSBML_DOT__peg_._1829

4. Decanoyl-CoA:acetyl-CoA C-acyltransferase (rxn03243_c), EC 2.3.1.16
   Acetyl-CoA + Decanoyl-CoA <=> CoA + 3-Oxododecanoyl-CoA  (cytosol)
   Genes: 47770__SBML_DOTFSBML_DOT__peg_._1829

5. butanoyl-CoA:acetyl-CoA C-butanoyltransferase (rxn00874_c), EC 2.3.1.16, 2.3.1.9
   Acetyl-CoA + Butyryl-CoA <=> CoA + 3-Oxohexanoyl-CoA  (cytosol)
   Genes: 47770__SBML_DOTFSBML_DOT__peg_._1829 or 47770__SBML_DOTFSBML_DOT__peg_._1829

6. Lauroyl-CoA:acetyl-CoA C-acyltransferase (rxn06510_c), EC 2.3.1.16
   Acetyl-CoA + Lauroyl-CoA <=> CoA + 3-Oxotetradecanoyl-CoA  (cytosol)
   Genes: 47770__SBML_DOTFSBML_DOT__peg_._1829